De Novo Triacylglycerol Biosynthesis TG(16:1(9Z)/16:1(9Z)/22:4(7Z,10Z,13Z,16Z)) (SMP0074241, PW075257)

Organism: Bos taurus
Category: Metabolic

Summary:
A triglyceride (TG, triacylglycerol, TAG, or triacylglyceride) is an ester derived from glycerol and three fatty acids. Triglycerides are the main constituents of body fat in humans and other animals, as well as vegetable fat. They are also present in the blood to enable the bidirectional transference of adipose fat and blood glucose from the liver, and are a major component of human skin oils (Wikipedia). De novo biosynthesis of triglycerides is also known as the phosphatidic acid pathway, and it is mainly associated with the liver and adipose tissue. All membrane-localized enzymes are coloured dark green in the image. First, dihydroxyacetone phosphate (or glycerone phosphate) from glycolysis is used by the cytosolic enzyme glycerol-3-phosphate dehydrogenase [NAD(+)] to synthesize sn-glycerol 3-phosphate. Second, the mitochondrial outer membrane enzyme glycerol-3-phosphate acyltransferase esterifies an acyl-group to the sn-1 position of sn-glycerol 3-phosphate to form 1-acyl-sn-glycerol 3-phosphate (lysophosphatidic acid or LPA). The next three steps are localized to the endoplasmic reticulum membrane. The enzyme 1-acyl-sn-glycerol-3-phosphate acyltransferase converts LPA into phosphatidic acid (1,2-diacyl-sn-glycerol 3-phosphate) by esterifying an acyl-group to the sn-2 position of the glycerol backbone. Next, magnesium-dependent phosphatidate phosphatase catalyzes the conversion of phosphatidic acid into diacylglycerol. Last, the enzyme diacylglycerol O-acyltransferase synthesizes triacylglycerol from diacylglycerol and a fatty acyl-CoA.

Proteins:
Glycerol-3-phosphate dehydrogenase [NAD(+)], cytoplasmic (GPD1, Q5EA88); Dihydroxyacetone phosphate acyltransferase (GNPAT, A4IF87); Lipin 1 (LPIN1, E1BPE8); Diacylglycerol O-acyltransferase 1 (DGAT1, Q8MK44); 1-acyl-sn-glycerol-3-phosphate acyltransferase alpha (AGPAT1, Q95JH2)

Metabolites:
Adrenoyl-CoA; Coenzyme A; DG(16:1(9Z)/16:1(9Z)/0:0); Dihydroxyacetone phosphate; Glycerol 3-phosphate; Hydrogen Ion; LPA(16:1(9Z)/0:0); NAD; NADH; PA(16:1(9Z)/16:1(9Z)); Palmitoleyl-CoA; Phosphate; TG(16:1(9Z)/16:1(9Z)/22:4(7Z,10Z,13Z,16Z)); Water

Steps:
1. NADH + Dihydroxyacetone phosphate + Hydrogen Ion => NAD + Glycerol 3-phosphate; catalyst: Glycerol-3-phosphate dehydrogenase [NAD(+)], cytoplasmic (GPD1)
2. Palmitoleyl-CoA + Glycerol 3-phosphate => Coenzyme A + LPA(16:1(9Z)/0:0); catalyst: Dihydroxyacetone phosphate acyltransferase (GNPAT)
3. Transport: LPA(16:1(9Z)/0:0) [Mitochondrial Outer Membrane] => LPA(16:1(9Z)/0:0) [Endoplasmic Reticulum Membrane]
4. LPA(16:1(9Z)/0:0) + Palmitoleyl-CoA => Coenzyme A + PA(16:1(9Z)/16:1(9Z)); catalyst: 1-acyl-sn-glycerol-3-phosphate acyltransferase alpha (AGPAT1)
5. Water + PA(16:1(9Z)/16:1(9Z)) => DG(16:1(9Z)/16:1(9Z)/0:0) + Phosphate; catalyst: Lipin 1 (LPIN1)
6. DG(16:1(9Z)/16:1(9Z)/0:0) + Adrenoyl-CoA => Coenzyme A + TG(16:1(9Z)/16:1(9Z)/22:4(7Z,10Z,13Z,16Z)); catalyst: Diacylglycerol O-acyltransferase 1 (DGAT1)

Linked pathways:
Glycolysis via Dihydroxyacetone phosphate